Nicotinate and nicotinamide metabolism in Limosilactobacillus reuteri
Subsystem of Lactobacillus reuteri strain 103p (Tjmoutinho/Lactobacillus), a genome-scale metabolic model of Limosilactobacillus reuteri. It holds 12 reactions and 10 genes.
The model file names no subsystems; reactions are grouped by the subsystem or pathway that their identifiers have in BiGG, VMH, KEGG or MetaCyc, so a group may be only a fragment of its pathway.

1. ATP:NAD+ 2'-phosphotransferase, EC 2.7.1.23
   ATP + NAD ⇌ NADP + ADP + H+  (cytosol)
   Genes: 1598_._345_._peg_._322

2. 2,6-dihydroxypseudooxynicotinehydrolase, EC 3.7.1.-, 3.7.1.19
   H2O + 2,6-Dihydroxypseudooxynicotine ⇌ H+ + 2,6-Dihydroxypyridine + 4-Methylaminobutyrate  (cytosol)
   Genes: 1598_._345_._peg_._1680

3. Nicotinate D-ribonucleotide phosphohydrolase, EC 3.1.3.5
   H2O + Nicotinate ribonucleotide → Phosphate + Nicotinate D-ribonucleoside  (cytosol)
   Genes: 1598_._345_._peg_._1724

4. Nicotinate D-ribonucleoside:orthophosphate ribosyltransferase, EC 2.4.2.1
   Phosphate + Nicotinate D-ribonucleoside ⇌ H+ + Niacin + Ribose 1-phosphate  (cytosol)
   Genes: 1598_._345_._peg_._1071

5. Nicotinate D-ribonucleotide:diphosphate phosphoribosyltransferase, EC 2.4.2.11
   PPi + Nicotinate ribonucleotide ⇌ PRPP + Niacin  (cytosol)
   Genes: 1598_._345_._peg_._676

6. Nicotinate-nucleotide:pyrophosphate phosphoribosyltransferase (carboxylating), EC 2.4.2.19
   H+ + PRPP + Quinolinate → CO2 + PPi + Nicotinate ribonucleotide  (cytosol)
   Genes: 1598_._345_._peg_._1695

7. ATP:nicotinamide-nucleotide adenylyltransferase, EC 2.7.7.1, 2.7.7.18
   ATP + Nicotinate ribonucleotide ⇌ PPi + Deamido-NAD  (cytosol)
   Genes: 1598_._345_._peg_._1281 or 1598_._345_._peg_._1281

8. deamido-NAD+:ammonia ligase (AMP-forming), EC 6.3.1.5, 6.3.5.1
   ATP + NH3 + Deamido-NAD → NAD + PPi + AMP + 2 H+  (cytosol)
   Genes: 1598_._345_._peg_._675

9. N-Ribosylnicotinamide:orthophosphate ribosyltransferase, EC 2.4.2.1
   Phosphate + N-Ribosylnicotinamide ⇌ H+ + Nicotinamide + Ribose 1-phosphate  (cytosol)
   Genes: 1598_._345_._peg_._1071 or 1598_._345_._peg_._200

10. Nicotinamide ribonucleotide phosphohydrolase, EC 3.1.3.5
   H2O + Nicotinamide ribonucleotide → Phosphate + N-Ribosylnicotinamide  (cytosol)
   Genes: 1598_._345_._peg_._1724

11. ATP:N-ribosylnicotinamide 5'-phosphotransferase, EC 2.7.1.22
   ATP + N-Ribosylnicotinamide ⇌ ADP + H+ + Nicotinamide ribonucleotide  (cytosol)
   Genes: 1598_._345_._peg_._1147

12. ATP:nicotinamide-nucleotide adenylyltransferase, EC 2.7.7.1, 2.7.7.18
   ATP + Nicotinamide ribonucleotide ⇌ NAD + PPi  (cytosol)
   Genes: 1598_._345_._peg_._1281